Inositol phosphate metabolism in an organism or community that the file does not name
Subsystem of MEint2297 (joshamilton/Hamilton_acI_2017), a genome-scale metabolic model of an organism or community that the file does not name. It holds 4 reactions and 5 genes.
The model file names no subsystems; reactions are grouped by the subsystem or pathway that their identifiers have in BiGG, VMH, KEGG or MetaCyc, so a group may be only a fragment of its pathway.

1. 2,4,6/3,5-Pentahydroxycyclohexanone hydro-lyase (rxn02007_c), EC 4.2.1.44
   2-Inosose => DKDI  (cytosol)
   Genes: MEint2297_CDS_2398

2. rxn12147 (rxn12147_c), EC 3.7.1.-, 3.7.1.22
   DKDI => 5-Deoxy glucuronic acid  (cytosol)
   Genes: MEint2297_CDS_2258 or MEint2297_CDS_2004

3. rxn12146 (rxn12146_c), EC 5.3.1.-
   5-Deoxy glucuronic acid <=> DKH  (cytosol)
   Genes: MEint2297_CDS_1508

4. 5-Dehydro-2-deoxy-D-glyconate-6-phosphate (rxn01176_c), EC 4.1.2.29
   DKHP <=> Glycerone-phosphate + 3-Oxopropanoate  (cytosol)
   Genes: MEint2297_CDS_1509